Pathway: Metabolic pathways - Winogradskyella sp. J14-2 (part 1 of 6)
KEGG pathway wij01100
Organism: Winogradskyella sp. J14-2 (Prokaryotes > Bacteria > Bacteroidota > Winogradskyella)
The steps and any description are KEGG's general ones. This genome's genes are matched to them by orthology.
Class: Pathway map

Fatty acid biosynthesis, elongation (module M00083, complete in this genome)
(1) Acetyl-[acyl-carrier protein] + Malonyl-[acyl-carrier protein] <=> Acetoacetyl-[acp]. Acetyl-[acyl-carrier protein] + Malonyl-[acyl-carrier protein] <=> Acetoacetyl-[acp] + CO2 + Acyl-carrier protein (R04355, EC 2.3.1.179, 2.3.1.41). Catalysed by 3-oxoacyl-[acyl-carrier-protein] synthase I: BWZ20_08850; 3-oxoacyl-[acyl-carrier-protein] synthase II: BWZ20_08635.
(2) Acetoacetyl-[acp] <=> (3R)-3-Hydroxybutanoyl-[acyl-carrier protein]. (3R)-3-Hydroxybutanoyl-[acyl-carrier protein] + NADP+ <=> Acetoacetyl-[acp] + NADPH + H+ (R04533, EC 1.1.1.100). Catalysed by 3-oxoacyl-[acyl-carrier protein] reductase: BWZ20_01905, BWZ20_05965, BWZ20_11835, BWZ20_11980, BWZ20_14515.
(3) (3R)-3-Hydroxybutanoyl-[acyl-carrier protein] <=> But-2-enoyl-[acyl-carrier protein]. (3R)-3-Hydroxybutanoyl-[acyl-carrier protein] <=> But-2-enoyl-[acyl-carrier protein] + H2O (R04428, EC 4.2.1.59). Catalysed by 3-hydroxyacyl-[acyl-carrier-protein] dehydratase: BWZ20_08855; UDP-3-O-[3-hydroxymyristoyl] N-acetylglucosamine deacetylase / 3-hydroxyacyl-[acyl-carrier-protein] dehydratase: BWZ20_01930.
(4) But-2-enoyl-[acyl-carrier protein] <=> Butyryl-[acp]. Butyryl-[acp] + NAD+ <=> But-2-enoyl-[acyl-carrier protein] + NADH + H+ (R04429, EC 1.3.1.9). Catalysed by enoyl-[acyl-carrier protein] reductase I: BWZ20_03610; enoyl-[acyl-carrier protein] reductase II: BWZ20_04400. Alternatively: Butyryl-[acp] + NADP+ <=> But-2-enoyl-[acyl-carrier protein] + NADPH + H+ (R04430, EC 1.3.1.10, 1.3.1.104). Catalysed by enoyl-[acyl-carrier protein] reductase I: BWZ20_03610; enoyl-[acyl-carrier protein] reductase III: BWZ20_08860.
(5) Butyryl-[acp] + Malonyl-[acyl-carrier protein] <=> 3-Oxohexanoyl-[acp]. Butyryl-[acp] + Malonyl-[acyl-carrier protein] <=> 3-Oxohexanoyl-[acp] + CO2 + Acyl-carrier protein (R04952, EC 2.3.1.179, 2.3.1.41). Catalysed by 3-oxoacyl-[acyl-carrier-protein] synthase I: BWZ20_08850; 3-oxoacyl-[acyl-carrier-protein] synthase II: BWZ20_08635.
(6) 3-Oxohexanoyl-[acp] <=> (3R)-3-Hydroxyhexanoyl-[acyl-carrier protein]. (3R)-3-Hydroxyhexanoyl-[acyl-carrier protein] + NADP+ <=> 3-Oxohexanoyl-[acp] + NADPH + H+ (R04953, EC 1.1.1.100). Catalysed by 3-oxoacyl-[acyl-carrier protein] reductase: BWZ20_01905, BWZ20_05965, BWZ20_11835, BWZ20_11980, BWZ20_14515.
(7) (3R)-3-Hydroxyhexanoyl-[acyl-carrier protein] <=> trans-Hex-2-enoyl-[acp]. (3R)-3-Hydroxyhexanoyl-[acyl-carrier protein] <=> trans-Hex-2-enoyl-[acp] + H2O (R04954, EC 4.2.1.59). Catalysed by 3-hydroxyacyl-[acyl-carrier-protein] dehydratase: BWZ20_08855; UDP-3-O-[3-hydroxymyristoyl] N-acetylglucosamine deacetylase / 3-hydroxyacyl-[acyl-carrier-protein] dehydratase: BWZ20_01930.
(8) trans-Hex-2-enoyl-[acp] <=> Hexanoyl-[acp]. Hexanoyl-[acp] + NAD+ <=> trans-Hex-2-enoyl-[acp] + NADH + H+ (R04955, EC 1.3.1.9). Catalysed by enoyl-[acyl-carrier protein] reductase I: BWZ20_03610; enoyl-[acyl-carrier protein] reductase II: BWZ20_04400. Alternatively: Hexanoyl-[acp] + NADP+ <=> trans-Hex-2-enoyl-[acp] + NADPH + H+ (R04956, EC 1.3.1.10, 1.3.1.104). Catalysed by enoyl-[acyl-carrier protein] reductase I: BWZ20_03610; enoyl-[acyl-carrier protein] reductase III: BWZ20_08860.
(9) Hexanoyl-[acp] + Malonyl-[acyl-carrier protein] <=> 3-Oxooctanoyl-[acp]. Hexanoyl-[acp] + Malonyl-[acyl-carrier protein] <=> 3-Oxooctanoyl-[acp] + CO2 + Acyl-carrier protein (R04957, EC 2.3.1.179, 2.3.1.41). Catalysed by 3-oxoacyl-[acyl-carrier-protein] synthase I: BWZ20_08850; 3-oxoacyl-[acyl-carrier-protein] synthase II: BWZ20_08635.
(10) 3-Oxooctanoyl-[acp] <=> (3R)-3-Hydroxyoctanoyl-[acyl-carrier protein]. (3R)-3-Hydroxyoctanoyl-[acyl-carrier protein] + NADP+ <=> 3-Oxooctanoyl-[acp] + NADPH + H+ (R04536, EC 1.1.1.100). Catalysed by 3-oxoacyl-[acyl-carrier protein] reductase: BWZ20_01905, BWZ20_05965, BWZ20_11835, BWZ20_11980, BWZ20_14515.
(11) (3R)-3-Hydroxyoctanoyl-[acyl-carrier protein] <=> trans-Oct-2-enoyl-[acp]. (3R)-3-Hydroxyoctanoyl-[acyl-carrier protein] <=> trans-Oct-2-enoyl-[acp] + H2O (R04537, EC 4.2.1.59). Catalysed by 3-hydroxyacyl-[acyl-carrier-protein] dehydratase: BWZ20_08855; UDP-3-O-[3-hydroxymyristoyl] N-acetylglucosamine deacetylase / 3-hydroxyacyl-[acyl-carrier-protein] dehydratase: BWZ20_01930.
(12) trans-Oct-2-enoyl-[acp] <=> Octanoyl-[acp]. Octanoyl-[acp] + NAD+ <=> trans-Oct-2-enoyl-[acp] + NADH + H+ (R04958, EC 1.3.1.9). Catalysed by enoyl-[acyl-carrier protein] reductase I: BWZ20_03610; enoyl-[acyl-carrier protein] reductase II: BWZ20_04400. Alternatively: Octanoyl-[acp] + NADP+ <=> trans-Oct-2-enoyl-[acp] + NADPH + H+ (R04959, EC 1.3.1.10, 1.3.1.104). Catalysed by enoyl-[acyl-carrier protein] reductase I: BWZ20_03610; enoyl-[acyl-carrier protein] reductase III: BWZ20_08860.
(13) Octanoyl-[acp] + Malonyl-[acyl-carrier protein] <=> 3-Oxodecanoyl-[acp]. Octanoyl-[acp] + Malonyl-[acyl-carrier protein] <=> 3-Oxodecanoyl-[acp] + CO2 + Acyl-carrier protein (R04960, EC 2.3.1.179, 2.3.1.41). Catalysed by 3-oxoacyl-[acyl-carrier-protein] synthase I: BWZ20_08850; 3-oxoacyl-[acyl-carrier-protein] synthase II: BWZ20_08635.
(14) 3-Oxodecanoyl-[acp] <=> (3R)-3-Hydroxydecanoyl-[acyl-carrier protein]. (3R)-3-Hydroxydecanoyl-[acyl-carrier protein] + NADP+ <=> 3-Oxodecanoyl-[acp] + NADPH (R04534, EC 1.1.1.100). Catalysed by 3-oxoacyl-[acyl-carrier protein] reductase: BWZ20_01905, BWZ20_05965, BWZ20_11835, BWZ20_11980, BWZ20_14515.
(15) (3R)-3-Hydroxydecanoyl-[acyl-carrier protein] <=> trans-Dec-2-enoyl-[acp]. (3R)-3-Hydroxydecanoyl-[acyl-carrier protein] <=> trans-Dec-2-enoyl-[acp] + H2O (R04535, EC 4.2.1.59). Catalysed by 3-hydroxyacyl-[acyl-carrier-protein] dehydratase: BWZ20_08855; UDP-3-O-[3-hydroxymyristoyl] N-acetylglucosamine deacetylase / 3-hydroxyacyl-[acyl-carrier-protein] dehydratase: BWZ20_01930.
(16) trans-Dec-2-enoyl-[acp] <=> Decanoyl-[acp]. Decanoyl-[acp] + NAD+ <=> trans-Dec-2-enoyl-[acp] + NADH + H+ (R04961, EC 1.3.1.9). Catalysed by enoyl-[acyl-carrier protein] reductase I: BWZ20_03610; enoyl-[acyl-carrier protein] reductase II: BWZ20_04400. Alternatively: Decanoyl-[acp] + NADP+ <=> trans-Dec-2-enoyl-[acp] + NADPH + H+ (R04962, EC 1.3.1.10, 1.3.1.104). Catalysed by enoyl-[acyl-carrier protein] reductase I: BWZ20_03610; enoyl-[acyl-carrier protein] reductase III: BWZ20_08860.
(17) Decanoyl-[acp] + Malonyl-[acyl-carrier protein] <=> 3-Oxododecanoyl-[acp]. Decanoyl-[acp] + Malonyl-[acyl-carrier protein] <=> 3-Oxododecanoyl-[acp] + CO2 + Acyl-carrier protein (R04963, EC 2.3.1.179, 2.3.1.41). Catalysed by 3-oxoacyl-[acyl-carrier-protein] synthase I: BWZ20_08850; 3-oxoacyl-[acyl-carrier-protein] synthase II: BWZ20_08635.
(18) 3-Oxododecanoyl-[acp] <=> (3R)-3-Hydroxydodecanoyl-[acyl-carrier protein]. (3R)-3-Hydroxydodecanoyl-[acyl-carrier protein] + NADP+ <=> 3-Oxododecanoyl-[acp] + NADPH + H+ (R04964, EC 1.1.1.100). Catalysed by 3-oxoacyl-[acyl-carrier protein] reductase: BWZ20_01905, BWZ20_05965, BWZ20_11835, BWZ20_11980, BWZ20_14515.
(19) (3R)-3-Hydroxydodecanoyl-[acyl-carrier protein] <=> trans-Dodec-2-enoyl-[acp]. (3R)-3-Hydroxydodecanoyl-[acyl-carrier protein] <=> trans-Dodec-2-enoyl-[acp] + H2O (R04965, EC 4.2.1.59). Catalysed by 3-hydroxyacyl-[acyl-carrier-protein] dehydratase: BWZ20_08855; UDP-3-O-[3-hydroxymyristoyl] N-acetylglucosamine deacetylase / 3-hydroxyacyl-[acyl-carrier-protein] dehydratase: BWZ20_01930.
(20) trans-Dodec-2-enoyl-[acp] <=> Dodecanoyl-[acyl-carrier protein]. Dodecanoyl-[acyl-carrier protein] + NAD+ <=> trans-Dodec-2-enoyl-[acp] + NADH + H+ (R04724, EC 1.3.1.9). Catalysed by enoyl-[acyl-carrier protein] reductase I: BWZ20_03610; enoyl-[acyl-carrier protein] reductase II: BWZ20_04400. Alternatively: Dodecanoyl-[acyl-carrier protein] + NADP+ <=> trans-Dodec-2-enoyl-[acp] + NADPH + H+ (R04725, EC 1.3.1.10, 1.3.1.104). Catalysed by enoyl-[acyl-carrier protein] reductase I: BWZ20_03610; enoyl-[acyl-carrier protein] reductase III: BWZ20_08860.
(21) Dodecanoyl-[acyl-carrier protein] + Malonyl-[acyl-carrier protein] <=> 3-Oxotetradecanoyl-[acp]. Dodecanoyl-[acyl-carrier protein] + Malonyl-[acyl-carrier protein] <=> 3-Oxotetradecanoyl-[acp] + CO2 + Acyl-carrier protein (R04726, EC 2.3.1.179, 2.3.1.41). Catalysed by 3-oxoacyl-[acyl-carrier-protein] synthase I: BWZ20_08850; 3-oxoacyl-[acyl-carrier-protein] synthase II: BWZ20_08635.
(22) 3-Oxotetradecanoyl-[acp] <=> (3R)-3-Hydroxytetradecanoyl-[acyl-carrier protein]. (3R)-3-Hydroxytetradecanoyl-[acyl-carrier protein] + NADP+ <=> 3-Oxotetradecanoyl-[acp] + NADPH + H+ (R04566, EC 1.1.1.100). Catalysed by 3-oxoacyl-[acyl-carrier protein] reductase: BWZ20_01905, BWZ20_05965, BWZ20_11835, BWZ20_11980, BWZ20_14515.
(23) (3R)-3-Hydroxytetradecanoyl-[acyl-carrier protein] <=> trans-Tetradec-2-enoyl-[acp]. (3R)-3-Hydroxytetradecanoyl-[acyl-carrier protein] <=> trans-Tetradec-2-enoyl-[acp] + H2O (R04568, EC 4.2.1.59). Catalysed by 3-hydroxyacyl-[acyl-carrier-protein] dehydratase: BWZ20_08855; UDP-3-O-[3-hydroxymyristoyl] N-acetylglucosamine deacetylase / 3-hydroxyacyl-[acyl-carrier-protein] dehydratase: BWZ20_01930.
(24) trans-Tetradec-2-enoyl-[acp] <=> Tetradecanoyl-[acp]. Tetradecanoyl-[acp] + NAD+ <=> trans-Tetradec-2-enoyl-[acp] + NADH + H+ (R04966, EC 1.3.1.9). Catalysed by enoyl-[acyl-carrier protein] reductase I: BWZ20_03610; enoyl-[acyl-carrier protein] reductase II: BWZ20_04400. Alternatively: Tetradecanoyl-[acp] + NADP+ <=> trans-Tetradec-2-enoyl-[acp] + NADPH + H+ (R04967, EC 1.3.1.10, 1.3.1.104). Catalysed by enoyl-[acyl-carrier protein] reductase I: BWZ20_03610; enoyl-[acyl-carrier protein] reductase III: BWZ20_08860.
(25) Tetradecanoyl-[acp] + Malonyl-[acyl-carrier protein] <=> 3-Oxohexadecanoyl-[acp]. Tetradecanoyl-[acp] + Malonyl-[acyl-carrier protein] <=> 3-Oxohexadecanoyl-[acp] + CO2 + Acyl-carrier protein (R04968, EC 2.3.1.179, 2.3.1.41). Catalysed by 3-oxoacyl-[acyl-carrier-protein] synthase I: BWZ20_08850; 3-oxoacyl-[acyl-carrier-protein] synthase II: BWZ20_08635.
(26) 3-Oxohexadecanoyl-[acp] <=> (3R)-3-Hydroxypalmitoyl-[acyl-carrier protein]. (3R)-3-Hydroxypalmitoyl-[acyl-carrier protein] + NADP+ <=> 3-Oxohexadecanoyl-[acp] + NADPH + H+ (R04543, EC 1.1.1.100). Catalysed by 3-oxoacyl-[acyl-carrier protein] reductase: BWZ20_01905, BWZ20_05965, BWZ20_11835, BWZ20_11980, BWZ20_14515.
(27) (3R)-3-Hydroxypalmitoyl-[acyl-carrier protein] <=> trans-Hexadec-2-enoyl-[acp]. (3R)-3-Hydroxypalmitoyl-[acyl-carrier protein] <=> trans-Hexadec-2-enoyl-[acp] + H2O (R04544, EC 4.2.1.59). Catalysed by 3-hydroxyacyl-[acyl-carrier-protein] dehydratase: BWZ20_08855; UDP-3-O-[3-hydroxymyristoyl] N-acetylglucosamine deacetylase / 3-hydroxyacyl-[acyl-carrier-protein] dehydratase: BWZ20_01930.
(28) trans-Hexadec-2-enoyl-[acp] <=> Hexadecanoyl-[acp]. Hexadecanoyl-[acp] + NAD+ <=> trans-Hexadec-2-enoyl-[acp] + NADH + H+ (R04969, EC 1.3.1.9). Catalysed by enoyl-[acyl-carrier protein] reductase I: BWZ20_03610; enoyl-[acyl-carrier protein] reductase II: BWZ20_04400. Alternatively: Hexadecanoyl-[acp] + NADP+ <=> trans-Hexadec-2-enoyl-[acp] + NADPH + H+ (R04970, EC 1.3.1.10, 1.3.1.104). Catalysed by enoyl-[acyl-carrier protein] reductase I: BWZ20_03610; enoyl-[acyl-carrier protein] reductase III: BWZ20_08860.

Citrate cycle (TCA cycle, Krebs cycle) (module M00009, complete in this genome)
(1) Acetyl-CoA + Oxaloacetate <=> Citrate. Citrate + CoA <=> Acetyl-CoA + H2O + Oxaloacetate (R00351, EC 2.3.3.1). Catalysed by citrate synthase: BWZ20_12280.
(2) Citrate <=> Isocitrate. Citrate <=> cis-Aconitate + H2O (R01325, EC 4.2.1.3). Catalysed by aconitate hydratase: BWZ20_04025. Then: Isocitrate <=> cis-Aconitate + H2O (R01900, EC 4.2.1.3). Catalysed by aconitate hydratase: BWZ20_04025. Alternatively: Citrate <=> Isocitrate (R01324, EC 4.2.1.3). Catalysed by aconitate hydratase: BWZ20_04025.
(3) Isocitrate <=> 2-Oxoglutarate. Isocitrate + NADP+ <=> Oxalosuccinate + NADPH + H+ (R01899, EC 1.1.1.42). Catalysed by isocitrate dehydrogenase: BWZ20_03815, BWZ20_05765. Then: Oxalosuccinate <=> 2-Oxoglutarate + CO2 (R00268, EC 1.1.1.42). Catalysed by isocitrate dehydrogenase: BWZ20_03815, BWZ20_05765. Alternatively: Isocitrate + NADP+ <=> 2-Oxoglutarate + CO2 + NADPH + H+ (R00267, EC 1.1.1.42). Catalysed by isocitrate dehydrogenase: BWZ20_03815, BWZ20_05765.
(4) 2-Oxoglutarate + Enzyme N6-(lipoyl)lysine => [Dihydrolipoyllysine-residue succinyltransferase] S-succinyldihydrolipoyllysine. 2-Oxoglutarate + Thiamin diphosphate <=> 3-Carboxy-1-hydroxypropyl-ThPP + CO2 (R00621, EC 1.2.4.2). Catalysed by 2-oxoglutarate dehydrogenase E1 component: BWZ20_07715. Then: 3-Carboxy-1-hydroxypropyl-ThPP + Enzyme N6-(lipoyl)lysine <=> [Dihydrolipoyllysine-residue succinyltransferase] S-succinyldihydrolipoyllysine + Thiamin diphosphate (R03316, EC 1.2.4.2). Catalysed by 2-oxoglutarate dehydrogenase E1 component: BWZ20_07715. Alternatively: 2-Oxoglutarate + Enzyme N6-(lipoyl)lysine <=> [Dihydrolipoyllysine-residue succinyltransferase] S-succinyldihydrolipoyllysine + CO2 (R01700, EC 1.2.4.2). Catalysed by 2-oxoglutarate dehydrogenase E1 component: BWZ20_07715.
(5) [Dihydrolipoyllysine-residue succinyltransferase] S-succinyldihydrolipoyllysine => Succinyl-CoA + Enzyme N6-(dihydrolipoyl)lysine. Succinyl-CoA + Enzyme N6-(dihydrolipoyl)lysine <=> CoA + [Dihydrolipoyllysine-residue succinyltransferase] S-succinyldihydrolipoyllysine (R02570, EC 2.3.1.61). Catalysed by 2-oxoglutarate dehydrogenase E2 component (dihydrolipoamide succinyltransferase): BWZ20_04665, BWZ20_07710, BWZ20_11515.
(6) Enzyme N6-(dihydrolipoyl)lysine <=> Enzyme N6-(lipoyl)lysine. Enzyme N6-(dihydrolipoyl)lysine + NAD+ <=> Enzyme N6-(lipoyl)lysine + NADH + H+ (R07618, EC 1.8.1.4). Catalysed by dihydrolipoyl dehydrogenase: BWZ20_01115, BWZ20_03290.
(7) Succinyl-CoA <=> Succinate. ATP + Succinate + CoA <=> ADP + Orthophosphate + Succinyl-CoA (R00405, EC 6.2.1.5). Catalysed by succinyl-CoA synthetase alpha subunit: BWZ20_01910; succinyl-CoA synthetase beta subunit: BWZ20_13025.
(8) Succinate <=> Fumarate. Quinone + Succinate <=> Hydroquinone + Fumarate (R02164, EC 1.3.5.1). Catalysed by succinate dehydrogenase flavoprotein subunit: sdhA (BWZ20_08375); succinate dehydrogenase iron-sulfur subunit: BWZ20_08370; succinate dehydrogenase cytochrome b subunit: BWZ20_08380.
(9) Fumarate <=> (S)-Malate. (S)-Malate <=> Fumarate + H2O (R01082, EC 4.2.1.2). Catalysed by fumarate hydratase, class II: BWZ20_02670.
(10) (S)-Malate <=> Oxaloacetate. (S)-Malate + NAD+ <=> Oxaloacetate + NADH + H+ (R00342, EC 1.1.1.37). Catalysed by malate dehydrogenase: BWZ20_12505.

De novo purine biosynthesis, PRPP + glutamine => IMP (module M00048, complete in this genome)
(1) 5-Phospho-alpha-D-ribose 1-diphosphate + L-Glutamine <=> 5-Phosphoribosylamine. 5-Phosphoribosylamine + Diphosphate + L-Glutamate <=> L-Glutamine + 5-Phospho-alpha-D-ribose 1-diphosphate + H2O (R01072, EC 2.4.2.14). Catalysed by amidophosphoribosyltransferase: BWZ20_08660.
(2) 5-Phosphoribosylamine <=> 5'-Phosphoribosylglycinamide. ATP + 5-Phosphoribosylamine + Glycine <=> ADP + Orthophosphate + 5'-Phosphoribosylglycinamide (R04144, EC 6.3.4.13). Catalysed by phosphoribosylamine---glycine ligase: BWZ20_09370.
(3) 5'-Phosphoribosylglycinamide <=> 5'-Phosphoribosyl-N-formylglycinamide. 10-Formyltetrahydrofolate + 5'-Phosphoribosylglycinamide <=> Tetrahydrofolate + 5'-Phosphoribosyl-N-formylglycinamide (R04325, EC 2.1.2.2). Catalysed by phosphoribosylglycinamide formyltransferase 1: BWZ20_08645.
(4) 5'-Phosphoribosyl-N-formylglycinamide <=> 2-(Formamido)-N1-(5'-phosphoribosyl)acetamidine. ATP + 5'-Phosphoribosyl-N-formylglycinamide + L-Glutamine + H2O <=> ADP + Orthophosphate + 2-(Formamido)-N1-(5'-phosphoribosyl)acetamidine + L-Glutamate (R04463, EC 6.3.5.3). Catalysed by phosphoribosylformylglycinamidine synthase: BWZ20_13980.
(5) 2-(Formamido)-N1-(5'-phosphoribosyl)acetamidine <=> Aminoimidazole ribotide. ATP + 2-(Formamido)-N1-(5'-phosphoribosyl)acetamidine <=> ADP + Orthophosphate + Aminoimidazole ribotide (R04208, EC 6.3.3.1). Catalysed by phosphoribosylformylglycinamidine cyclo-ligase: BWZ20_12760.
(6) Aminoimidazole ribotide <=> 5-Carboxyamino-1-(5-phospho-D-ribosyl)imidazole. ATP + Aminoimidazole ribotide + HCO3- <=> ADP + Orthophosphate + 5-Carboxyamino-1-(5-phospho-D-ribosyl)imidazole (R07404, EC 6.3.4.18). Catalysed by 5-(carboxyamino)imidazole ribonucleotide synthase: BWZ20_11955.
(7) 5-Carboxyamino-1-(5-phospho-D-ribosyl)imidazole <=> 1-(5-Phospho-D-ribosyl)-5-amino-4-imidazolecarboxylate (R07405, EC 5.4.99.18). Catalysed by 5-(carboxyamino)imidazole ribonucleotide mutase: BWZ20_11950.
(8) 1-(5-Phospho-D-ribosyl)-5-amino-4-imidazolecarboxylate <=> 1-(5'-Phosphoribosyl)-5-amino-4-(N-succinocarboxamide)-imidazole. ATP + 1-(5-Phospho-D-ribosyl)-5-amino-4-imidazolecarboxylate + L-Aspartate <=> ADP + Orthophosphate + 1-(5'-Phosphoribosyl)-5-amino-4-(N-succinocarboxamide)-imidazole (R04591, EC 6.3.2.6). Catalysed by phosphoribosylaminoimidazole-succinocarboxamide synthase: BWZ20_00985.
(9) 1-(5'-Phosphoribosyl)-5-amino-4-(N-succinocarboxamide)-imidazole <=> 1-(5'-Phosphoribosyl)-5-amino-4-imidazolecarboxamide. 1-(5'-Phosphoribosyl)-5-amino-4-(N-succinocarboxamide)-imidazole <=> Fumarate + 1-(5'-Phosphoribosyl)-5-amino-4-imidazolecarboxamide (R04559, EC 4.3.2.2). Catalysed by adenylosuccinate lyase: BWZ20_14200.
(10) 1-(5'-Phosphoribosyl)-5-amino-4-imidazolecarboxamide <=> 1-(5'-Phosphoribosyl)-5-formamido-4-imidazolecarboxamide. 10-Formyltetrahydrofolate + 1-(5'-Phosphoribosyl)-5-amino-4-imidazolecarboxamide <=> Tetrahydrofolate + 1-(5'-Phosphoribosyl)-5-formamido-4-imidazolecarboxamide (R04560, EC 2.1.2.3). Catalysed by phosphoribosylaminoimidazolecarboxamide formyltransferase / IMP cyclohydrolase: BWZ20_05735.
(11) 1-(5'-Phosphoribosyl)-5-formamido-4-imidazolecarboxamide <=> IMP. IMP + H2O <=> 1-(5'-Phosphoribosyl)-5-formamido-4-imidazolecarboxamide (R01127, EC 3.5.4.10). Catalysed by phosphoribosylaminoimidazolecarboxamide formyltransferase / IMP cyclohydrolase: BWZ20_05735.

Heme biosynthesis, plants and bacteria, glutamate => heme (module M00121, complete in this genome)
(1) L-Glutamate <=> L-Glutamyl-tRNA(Glu). tRNA(Glu) + L-Glutamate + ATP <=> L-Glutamyl-tRNA(Glu) + Diphosphate + AMP (R05578, EC 6.1.1.17). Catalysed by glutamyl-tRNA synthetase: BWZ20_09140.
(2) L-Glutamyl-tRNA(Glu) <=> (S)-4-Amino-5-oxopentanoate. L-Glutamyl-tRNA(Glu) + NADPH + H+ <=> (S)-4-Amino-5-oxopentanoate + tRNA(Glu) + NADP+ (R04109, EC 1.2.1.70). Catalysed by glutamyl-tRNA reductase: BWZ20_09685.
(3) (S)-4-Amino-5-oxopentanoate <=> 5-Aminolevulinate. 5-Aminolevulinate <=> (S)-4-Amino-5-oxopentanoate (R02272, EC 5.4.3.8). Catalysed by glutamate-1-semialdehyde 2,1-aminomutase: BWZ20_11570.
(4) 5-Aminolevulinate <=> Porphobilinogen. 2 5-Aminolevulinate <=> Porphobilinogen + 2 H2O (R00036, EC 4.2.1.24). Catalysed by porphobilinogen synthase: BWZ20_09645.
(5) Porphobilinogen <=> Hydroxymethylbilane. 4 Porphobilinogen + H2O <=> Hydroxymethylbilane + 4 Ammonia (R00084, EC 2.5.1.61). Catalysed by hydroxymethylbilane synthase: BWZ20_09680.
(6) Hydroxymethylbilane <=> Uroporphyrinogen III. Hydroxymethylbilane <=> Uroporphyrinogen III + H2O (R03165, EC 4.2.1.75). Catalysed by uroporphyrinogen-III synthase: BWZ20_07370.
(7) Uroporphyrinogen III <=> Coproporphyrinogen III. Uroporphyrinogen III <=> Coproporphyrinogen III + 4 CO2 (R03197, EC 4.1.1.37). Catalysed by uroporphyrinogen decarboxylase: BWZ20_09675.
(8) Coproporphyrinogen III <=> Protoporphyrinogen IX. Coproporphyrinogen III + Oxygen <=> Protoporphyrinogen IX + 2 CO2 + 2 H2O (R03220, EC 1.3.3.3). Catalysed by coproporphyrinogen III oxidase: BWZ20_09655. Alternatively: Coproporphyrinogen III + 2 S-Adenosyl-L-methionine <=> Protoporphyrinogen IX + 2 CO2 + 2 L-Methionine + 2 5'-Deoxyadenosine (R06895, EC 1.3.98.3). Catalysed by oxygen-independent coproporphyrinogen III oxidase: BWZ20_13820.
(9) Protoporphyrinogen IX <=> Protoporphyrin. Protoporphyrinogen IX + 3 Acceptor <=> Protoporphyrin + 3 Reduced acceptor (R12605, EC 1.3.99.-). Catalysed by protoporphyrinogen IX oxidase: BWZ20_09720.
(10) Protoporphyrin <=> Heme. Protoporphyrin + Fe2+ <=> Heme + 2 H+ (R00310, EC 4.98.1.1). Catalysed by protoporphyrin/coproporphyrin ferrochelatase: BWZ20_09705.

Histidine biosynthesis, PRPP => histidine (module M00026, complete in this genome)
(1) 5-Phospho-alpha-D-ribose 1-diphosphate <=> 1-(5-Phospho-D-ribosyl)-ATP. 1-(5-Phospho-D-ribosyl)-ATP + Diphosphate <=> ATP + 5-Phospho-alpha-D-ribose 1-diphosphate (R01071, EC 2.4.2.17). Catalysed by ATP phosphoribosyltransferase: BWZ20_01890.
(2) 1-(5-Phospho-D-ribosyl)-ATP <=> Phosphoribosyl-AMP. 1-(5-Phospho-D-ribosyl)-ATP + H2O <=> Phosphoribosyl-AMP + Diphosphate (R04035, EC 3.6.1.31). Catalysed by phosphoribosyl-AMP cyclohydrolase / phosphoribosyl-ATP pyrophosphohydrolase: BWZ20_01855.
(3) Phosphoribosyl-AMP <=> 5-(5-Phospho-D-ribosylaminoformimino)-1-(5-phosphoribosyl)-imidazole-4-carboxamide. Phosphoribosyl-AMP + H2O <=> 5-(5-Phospho-D-ribosylaminoformimino)-1-(5-phosphoribosyl)-imidazole-4-carboxamide (R04037, EC 3.5.4.19). Catalysed by phosphoribosyl-AMP cyclohydrolase / phosphoribosyl-ATP pyrophosphohydrolase: BWZ20_01855.
(4) 5-(5-Phospho-D-ribosylaminoformimino)-1-(5-phosphoribosyl)-imidazole-4-carboxamide <=> N-(5'-Phospho-D-1'-ribulosylformimino)-5-amino-1-(5''-phospho-D-ribosyl)-4-imidazolecarboxamide (R04640, EC 5.3.1.16). Catalysed by phosphoribosylformimino-5-aminoimidazole carboxamide ribotide isomerase: BWZ20_01865.
(5) N-(5'-Phospho-D-1'-ribulosylformimino)-5-amino-1-(5''-phospho-D-ribosyl)-4-imidazolecarboxamide <=> D-erythro-1-(Imidazol-4-yl)glycerol 3-phosphate. N-(5'-Phospho-D-1'-ribulosylformimino)-5-amino-1-(5''-phospho-D-ribosyl)-4-imidazolecarboxamide + L-Glutamine <=> D-erythro-1-(Imidazol-4-yl)glycerol 3-phosphate + 1-(5'-Phosphoribosyl)-5-amino-4-imidazolecarboxamide + L-Glutamate (R04558, EC 4.3.2.10). Catalysed by imidazole glycerol-phosphate synthase subunit HisF: BWZ20_01860; imidazole glycerol-phosphate synthase subunit HisH: BWZ20_01870.
(6) D-erythro-1-(Imidazol-4-yl)glycerol 3-phosphate <=> 3-(Imidazol-4-yl)-2-oxopropyl phosphate. D-erythro-1-(Imidazol-4-yl)glycerol 3-phosphate <=> 3-(Imidazol-4-yl)-2-oxopropyl phosphate + H2O (R03457, EC 4.2.1.19). Catalysed by imidazoleglycerol-phosphate dehydratase / histidinol-phosphatase: BWZ20_01875.
(7) 3-(Imidazol-4-yl)-2-oxopropyl phosphate <=> L-Histidinol phosphate. L-Histidinol phosphate + 2-Oxoglutarate <=> 3-(Imidazol-4-yl)-2-oxopropyl phosphate + L-Glutamate (R03243, EC 2.6.1.9). Catalysed by histidinol-phosphate aminotransferase: BWZ20_01880.
(8) L-Histidinol phosphate <=> L-Histidinol. L-Histidinol phosphate + H2O <=> L-Histidinol + Orthophosphate (R03013, EC 3.1.3.15). Catalysed by imidazoleglycerol-phosphate dehydratase / histidinol-phosphatase: BWZ20_01875.
(9) L-Histidinol <=> L-Histidinal. L-Histidinol + NAD+ <=> L-Histidinal + NADH + H+ (R03012, EC 1.1.1.23). Catalysed by histidinol dehydrogenase: BWZ20_01885.
(10) L-Histidinal <=> L-Histidine. L-Histidinal + H2O + NAD+ <=> L-Histidine + NADH + H+ (R01163, EC 1.1.1.23). Catalysed by histidinol dehydrogenase: BWZ20_01885.

Lysine biosynthesis, DAP aminotransferase pathway, aspartate => lysine (module M00527, complete in this genome)
(1) L-Aspartate <=> 4-Phospho-L-aspartate. ATP + L-Aspartate <=> ADP + 4-Phospho-L-aspartate (R00480, EC 2.7.2.4). Catalysed by aspartate kinase: BWZ20_08095, BWZ20_08415.
(2) 4-Phospho-L-aspartate <=> L-Aspartate 4-semialdehyde. L-Aspartate 4-semialdehyde + Orthophosphate + NADP+ <=> 4-Phospho-L-aspartate + NADPH + H+ (R02291, EC 1.2.1.11). Catalysed by aspartate-semialdehyde dehydrogenase: BWZ20_08810.
(3) L-Aspartate 4-semialdehyde <=> (2S,4S)-4-Hydroxy-2,3,4,5-tetrahydrodipicolinate. L-Aspartate 4-semialdehyde + Pyruvate <=> (2S,4S)-4-Hydroxy-2,3,4,5-tetrahydrodipicolinate + H2O (R10147, EC 4.3.3.7). Catalysed by 4-hydroxy-tetrahydrodipicolinate synthase: BWZ20_03640.
(4) (2S,4S)-4-Hydroxy-2,3,4,5-tetrahydrodipicolinate <=> 2,3,4,5-Tetrahydrodipicolinate. 2,3,4,5-Tetrahydrodipicolinate + NAD+ + H2O <=> (2S,4S)-4-Hydroxy-2,3,4,5-tetrahydrodipicolinate + NADH + H+ (R04198, EC 1.17.1.8). Catalysed by 4-hydroxy-tetrahydrodipicolinate reductase: BWZ20_13450. Alternatively: 2,3,4,5-Tetrahydrodipicolinate + NADP+ + H2O <=> (2S,4S)-4-Hydroxy-2,3,4,5-tetrahydrodipicolinate + NADPH + H+ (R04199, EC 1.17.1.8). Catalysed by 4-hydroxy-tetrahydrodipicolinate reductase: BWZ20_13450.
(5) 2,3,4,5-Tetrahydrodipicolinate <=> LL-2,6-Diaminoheptanedioate. LL-2,6-Diaminoheptanedioate + 2-Oxoglutarate <=> 2,3,4,5-Tetrahydrodipicolinate + L-Glutamate + H2O (R07613, EC 2.6.1.83). Catalysed by LL-diaminopimelate aminotransferase: BWZ20_11300.
(6) LL-2,6-Diaminoheptanedioate <=> meso-2,6-Diaminoheptanedioate (R02735, EC 5.1.1.7). Catalysed by diaminopimelate epimerase: BWZ20_03770.
(7) meso-2,6-Diaminoheptanedioate <=> L-Lysine. meso-2,6-Diaminoheptanedioate <=> L-Lysine + CO2 (R00451, EC 4.1.1.20). Catalysed by diaminopimelate decarboxylase: BWZ20_13015.

Deoxyribonucleotide biosynthesis, ADP/GDP/CDP/UDP => dATP/dGTP/dCTP/dUTP (module M00053, complete in this genome)
(1) ADP <=> dADP. dADP + Thioredoxin disulfide + H2O <=> Thioredoxin + ADP (R02017, EC 1.17.4.1). Catalysed by ribonucleoside-diphosphate reductase alpha chain: BWZ20_14910; ribonucleoside-diphosphate reductase beta chain: BWZ20_14905.
(2) dADP <=> dATP. ATP + dADP <=> ADP + dATP (R01137, EC 2.7.4.6). Catalysed by nucleoside-diphosphate kinase: BWZ20_13290.
(3) New starting compound: GDP <=> dGDP. dGDP + Thioredoxin disulfide + H2O <=> GDP + Thioredoxin (R02019, EC 1.17.4.1). Catalysed by ribonucleoside-diphosphate reductase alpha chain: BWZ20_14910; ribonucleoside-diphosphate reductase beta chain: BWZ20_14905.
(4) dGDP <=> dGTP. ATP + dGDP <=> ADP + dGTP (R01857, EC 2.7.4.6). Catalysed by nucleoside-diphosphate kinase: BWZ20_13290.
(5) New starting compound: CDP <=> dCDP. dCDP + Thioredoxin disulfide + H2O <=> Thioredoxin + CDP (R02024, EC 1.17.4.1). Catalysed by ribonucleoside-diphosphate reductase alpha chain: BWZ20_14910; ribonucleoside-diphosphate reductase beta chain: BWZ20_14905.
(6) dCDP <=> dCTP. ATP + dCDP <=> ADP + dCTP (R02326, EC 2.7.4.6). Catalysed by nucleoside-diphosphate kinase: BWZ20_13290.
(7) New starting compound: UDP <=> dUDP. dUDP + Thioredoxin disulfide + H2O <=> Thioredoxin + UDP (R02018, EC 1.17.4.1). Catalysed by ribonucleoside-diphosphate reductase alpha chain: BWZ20_14910; ribonucleoside-diphosphate reductase beta chain: BWZ20_14905.
(8) dUDP <=> dUTP. ATP + dUDP <=> ADP + dUTP (R02331, EC 2.7.4.6). Catalysed by nucleoside-diphosphate kinase: BWZ20_13290.

Gluconeogenesis, oxaloacetate => fructose-6P (module M00003, complete in this genome)
(1) Oxaloacetate <=> Phosphoenolpyruvate. ATP + Oxaloacetate <=> ADP + Phosphoenolpyruvate + CO2 (R00341, EC 4.1.1.49). Catalysed by phosphoenolpyruvate carboxykinase (ATP): BWZ20_07375, BWZ20_14715.
(2) Phosphoenolpyruvate <=> 2-Phospho-D-glycerate. 2-Phospho-D-glycerate <=> Phosphoenolpyruvate + H2O (R00658, EC 4.2.1.11). Catalysed by enolase 1/2/3: BWZ20_12275.
(3) 2-Phospho-D-glycerate <=> 3-Phospho-D-glycerate (R01518, EC 5.4.2.12). Catalysed by 2,3-bisphosphoglycerate-independent phosphoglycerate mutase: BWZ20_05890.
(4) 3-Phospho-D-glycerate <=> 3-Phospho-D-glyceroyl phosphate. ATP + 3-Phospho-D-glycerate <=> ADP + 3-Phospho-D-glyceroyl phosphate (R01512, EC 2.7.2.3). Catalysed by phosphoglycerate kinase: BWZ20_09180.
(5) 3-Phospho-D-glyceroyl phosphate <=> D-Glyceraldehyde 3-phosphate. D-Glyceraldehyde 3-phosphate + Orthophosphate + NAD+ <=> 3-Phospho-D-glyceroyl phosphate + NADH + H+ (R01061, EC 1.2.1.12). Catalysed by glyceraldehyde 3-phosphate dehydrogenase (phosphorylating): BWZ20_02825, BWZ20_03780, BWZ20_06045.
(6) D-Glyceraldehyde 3-phosphate <=> Glycerone phosphate (R01015, EC 5.3.1.1). Catalysed by triosephosphate isomerase (TIM): BWZ20_12660.
(7) Glycerone phosphate + D-Glyceraldehyde 3-phosphate <=> D-Fructose 1,6-bisphosphate. D-Fructose 1,6-bisphosphate <=> Glycerone phosphate + D-Glyceraldehyde 3-phosphate (R01068, EC 4.1.2.13). Catalysed by fructose-bisphosphate aldolase, class II: BWZ20_06175.
(8) D-Fructose 1,6-bisphosphate <=> D-Fructose 6-phosphate. D-Fructose 1,6-bisphosphate + H2O <=> D-Fructose 6-phosphate + Orthophosphate (R00762, EC 3.1.3.11). Catalysed by fructose-1,6-bisphosphatase I: BWZ20_08105.
